Lactobacillus fermentum strain VRI-003 (Tjmoutinho/Lactobacillus): Histidine metabolism
Organism: Limosilactobacillus fermentum
10 reactions and 11 genes.
The model file names no subsystems; reactions are grouped by the subsystem or pathway that their identifiers have in BiGG, VMH, KEGG or MetaCyc, so a group may be only a fragment of its pathway.

reaction | equation | compartment | EC | gene rule | PMID
rxn02320_c: 5-Amino-2-oxopentanoate:2-oxoglutarate aminotransferase | 2-Oxoglutarate + L-histidinol-phosphate <=> L-Glutamate + imidazole acetol-phosphate | cytosol | 2.6.1.9 | 1613_._132_._peg_._803 | -
rxn01639_c: N-Formimino-L-glutamate formiminohydrolase | L-Glutamate + Formamide => H2O + N-Formimino-L-glutamate | cytosol | 3.5.3.8 | 1613_._132_._peg_._130 | -
rxn01641_c: 5-Formiminotetrahydrofolate:L-glutamate N-formiminotransferase | L-Glutamate + 5-Formiminotetrahydrofolate <=> Tetrahydrofolate + N-Formimino-L-glutamate | cytosol | 2.1.2.5 | 1613_._132_._peg_._1368 | -
rxn02353_c: beta-Alanyl-N(pai)-methyl-L-histidine hydrolase | H2O + Anserine <=> beta-Alanine + 1-Methylhistidine | cytosol | 3.4.13.20, 3.4.13.5 | 1613_._132_._peg_._549 | -
rxn01642_c: 4-imidazolone-5-propanoate amidohydrolase | H2O + H+ + 4-Imidazolone-5-propanoate => N-Formimino-L-glutamate | cytosol | 3.5.2.7 | 1613_._132_._peg_._1824 | -
rxn00376_c: N-Formyl-L-aspartate amidohydrolase | H2O + N-Formyl-L-aspartate <=> L-Aspartate + Formate | cytosol | 3.5.1.15, 3.5.1.8 | 1613_._132_._peg_._1513 | -
rxn03135_c: Imidazole-glycerol-3-phosphate synthase | L-Glutamine + phosphoribulosylformimino-AICAR-phosphate => L-Glutamate + 2 H+ + D-erythro-imidazol-glycerol-phosphate + AICAR | cytosol | 2.4.2.-, 4.1.3.-, 4.3.2.10 | 1613_._132_._peg_._799 or 1613_._132_._peg_._800 | -
rxn02473_c: D-erythro-1-(Imidazol-4-yl)glycerol 3-phosphate hydro-lyase | D-erythro-imidazol-glycerol-phosphate => H2O + imidazole acetol-phosphate | cytosol | 4.2.1.19 | 1613_._132_._peg_._1057 | -
rxn02834_c: Phosphoribosyl-ATP pyrophosphohydrolase | H2O + Phosphoribosyl-ATP => PPi + 2 H+ + Phosphoribosyl-AMP | cytosol | 3.6.1.31 | 1613_._132_._peg_._801 and 1613_._132_._peg_._802 | -
rxn02835_c: 1-(5-phospho-D-ribosyl)-AMP 1,6-hydrolase | H2O + Phosphoribosyl-AMP <=> phosphoribosylformiminoaicar-phosphate | cytosol | 3.5.4.19 | 1613_._132_._peg_._801 and 1613_._132_._peg_._802 | -

Genes: 1613_._132_._peg_._803, 1613_._132_._peg_._801, 1613_._132_._peg_._802, 1613_._132_._peg_._549, 1613_._132_._peg_._1824, 1613_._132_._peg_._1513, 1613_._132_._peg_._799, 1613_._132_._peg_._800, 1613_._132_._peg_._130, 1613_._132_._peg_._1057, 1613_._132_._peg_._1368